SRR9220600.asm1 (Gibbons-Lab/2021_microbiome_course_data): Glycerophospholipid metabolism
Organism: an organism or community that the file does not name
161 reactions and 29 genes.
The model file names no subsystems; reactions are grouped by the subsystem or pathway that their identifiers have in BiGG, VMH, KEGG or MetaCyc, so a group may be only a fragment of its pathway.

1. 2 acyl acyl carrier protein glycerophospho glycerol acyltransferase  n C160
   2-Acyl-sn-glycero-3-phosphoglycerol (n-C16:1) + Cis-hexadec-9-enoyl-[acyl-carrier protein] (n-C16:1) → Acyl carrier protein + Phosphatidylglycerol (dihexadec-9-enoyl, n-C16:1)  (cytosol)
   Genes: k141_35_63

2. 2 acyl acyl carrier protein glycerophospho glycerol acyltransferase  n C160
   2-Acyl-sn-glycero-3-phosphoethanolamine (n-C16:1) + Cis-hexadec-9-enoyl-[acyl-carrier protein] (n-C16:1) → Acyl carrier protein + Phosphatidylethanolamine (dihexadec-9enoyl, n-C16:1)  (cytosol)
   Genes: k141_35_63

3. 2-acyl-glycerophospho-ethanolamine acyltransferase (n-C14:0)
   2-Acyl-sn-glycero-3-phosphoethanolamine (n-C14:0) + ATP + Tetradecanoate (n-C14:0) → AMP + Phosphatidylethanolamine (ditetradecanoyl, n-C14:0) + Diphosphate  (cytosol)
   Genes: k141_35_64

4. 2-acyl-glycerophospho-ethanolamine acyltransferase (n-C16:0), EC 2.3.1.40
   2-Acyl-sn-glycero-3-phosphoethanolamine (n-C16:0) + ATP + Hexadecanoate (n-C16:0) → AMP + Phosphatidylethanolamine (dihexadecanoyl, n-C16:0) + Diphosphate  (cytosol)
   Genes: k141_35_64

5. 2-acyl-glycerophospho-ethanolamine acyltransferase (n-C18:0), EC 2.3.1.40
   2-Acyl-sn-glycero-3-phosphoethanolamine (n-C18:0) + ATP + Octadecanoate (n-C18:0) → AMP + Phosphatidylethanolamine (dioctadecanoyl, n-C18:0) + Diphosphate  (cytosol)
   Genes: k141_35_64

6. 2-acyl-glycerophospho-ethanolamine acyltransferase (n-C18:1)
   2-Acyl-sn-glycero-3-phosphoethanolamine (n-C18:1) + ATP + Octadecenoate (n-C18:1) → AMP + Phosphatidylethanolamine (dioctadec-11-enoyl, n-C18:1) + Diphosphate  (cytosol)
   Genes: k141_35_64

7. 2-acyl-glycerophospho-glycerol acyltransferase (n-C14:0)
   2-Acyl-sn-glycero-3-phosphoglycerol (n-C14:0) + ATP + Tetradecanoate (n-C14:0) → AMP + Phosphatidylglycerol (ditetradecanoyl, n-C14:0) + Diphosphate  (cytosol)
   Genes: k141_35_64

8. 2-acyl-glycerophospho-glycerol acyltransferase (n-C16:0)
   2-Acyl-sn-glycero-3-phosphoglycerol (n-C16:0) + ATP + Hexadecanoate (n-C16:0) → AMP + Phosphatidylglycerol (dihexadecanoyl, n-C16:0) + Diphosphate  (cytosol)
   Genes: k141_35_64

9. 2-acyl-glycerophospho-glycerol acyltransferase (n-C18:0)
   2-Acyl-sn-glycero-3-phosphoglycerol (n-C18:0) + ATP + Octadecanoate (n-C18:0) → AMP + Phosphatidylglycerol (dioctadecanoyl, n-C18:0) + Diphosphate  (cytosol)
   Genes: k141_35_64

10. 2-acyl-glycerophospho-glycerol acyltransferase (n-C18:1)
   2-Acyl-sn-glycero-3-phosphoglycerol (n-C18:1) + ATP + Octadecenoate (n-C18:1) → AMP + Phosphatidylglycerol (dioctadec-11-enoyl, n-C18:1) + Diphosphate  (cytosol)
   Genes: k141_35_64

11. Acyl-(acyl carrier protein):phosphate acyltransferase (C12:0)
   Dodecanoyl-ACP (n-C12:0ACP) + H+ + Phosphate → Acyl carrier protein + Dodecanoly-phosphate (n-C12:0)  (cytosol)
   Genes: k141_29_105 or (k141_29_101 and k141_29_105)

12. Acyl-phosphate:glycerol-3-phosphate acyltransferase (C12:0)
   Dodecanoly-phosphate (n-C12:0) + Glycerol 3-phosphate → 1-dodecanoyl-sn-glycerol 3-phosphate + H+ + Phosphate  (cytosol)
   Genes: k141_65_69

13. 1-tetradecanoyl-sn-glycerol 3-phosphate O-acyltransferase (n-C12:0), EC 2.3.1.51
   1-dodecanoyl-sn-glycerol 3-phosphate + Dodecanoyl-ACP (n-C12:0ACP) → Acyl carrier protein + 1,2-didodecanoyl-sn-glycerol 3-phosphate  (cytosol)
   Genes: k141_65_25

14. CDP-diacylglycerol synthetase (n-C12:0), EC 2.7.7.41
   CTP + H+ + 1,2-didodecanoyl-sn-glycerol 3-phosphate → CDP-1,2-didodecanoylglycerol + Diphosphate  (cytosol)
   Genes: k141_110_230 or k141_81_51

15. CDP-Diacylglycerol pyrophostatase (n-C12:0), EC 3.6.1.26
   CDP-1,2-didodecanoylglycerol + H2O → CMP + 2 H+ + 1,2-didodecanoyl-sn-glycerol 3-phosphate  (cytosol)
   Genes: k141_16_71

16. Phosphatidate phosphatase (n-C12:0)
   H2O + 1,2-didodecanoyl-sn-glycerol 3-phosphate → 1,2-Diacyl-sn-glycerol (didodecanoyl, n-C12:0) + Phosphate  (cytosol)
   Genes: k141_110_131

17. Diacylglycerol kinase (n-C12:0)
   1,2-Diacyl-sn-glycerol (didodecanoyl, n-C12:0) + ATP → ADP + H+ + 1,2-didodecanoyl-sn-glycerol 3-phosphate  (cytosol)
   Genes: k141_20_37

18. Phosphatidylglycerol synthase (n-C12:0), EC 2.7.8.5
   CDP-1,2-didodecanoylglycerol + Glycerol 3-phosphate → CMP + H+ + Phosphatidylglycerophosphate (didodecanoyl, n-C12:0)  (cytosol)
   Genes: k141_68_115

19. Phosphatidylglycerol phosphate phosphatase (n-C14:0), EC 3.1.3.27
   H2O + Phosphatidylglycerophosphate (didodecanoyl, n-C12:0) → Phosphatidylglycerol (didodecanoyl, n-C12:0) + Phosphate  (cytosol)
   Genes: k141_110_131 or k141_90_149

20. Phosphatidylserine syntase (n-C12:0), EC 2.7.8.8
   CDP-1,2-didodecanoylglycerol + L-Serine → CMP + H+ + Phosphatidylserine (didodecanoyl, n-C12:0)  (cytosol)
   Genes: k141_63_179

21. Phosphatidylserine decarboxylase (n-C12:0), EC 4.1.1.65
   H+ + Phosphatidylserine (didodecanoyl, n-C12:0) → CO2 + Phosphatidylethanolamine (didodecanoyl, n-C12:0)  (cytosol)
   Genes: k141_127_16

22. Acylphosphatase (C12:0)
   Dodecanoly-phosphate (n-C12:0) + H2O → Dodecanoate (n-C12:0) + 2 H+ + Phosphate  (cytosol)
   Genes: k141_88_56

23. 2-acyl-glycerophospho-ethanolamine acyltransferase (n-C12:0)
   2-Acyl-sn-glycero-3-phosphoethanolamine (n-C12:0) + ATP + Dodecanoate (n-C12:0) → AMP + Phosphatidylethanolamine (didodecanoyl, n-C12:0) + Diphosphate  (cytosol)
   Genes: k141_35_64

24. 2-acyl-glycerophospho-glycerol acyltransferase (n-C12:0)
   2-Acyl-sn-glycero-3-phosphoglycerol (n-C12:0) + ATP + Dodecanoate (n-C12:0) → AMP + Phosphatidylglycerol (didodecanoyl, n-C12:0) + Diphosphate  (cytosol)
   Genes: k141_35_64

25. Acyl-(acyl carrier protein):phosphate acyltransferase (C14:1)
   H+ + Phosphate + Cis-tetradec-7-enoyl-[acyl-carrier protein] (n-C14:1) → Acyl carrier protein + Tetradecanoyl-phosphate (n-C14:1)  (cytosol)
   Genes: k141_29_105 or (k141_29_101 and k141_29_105)

26. Acyl-phosphate:glycerol-3-phosphate acyltransferase (C14:1)
   Glycerol 3-phosphate + Tetradecanoyl-phosphate (n-C14:1) → 1-tetradec-7-enoyl-sn-glycerol 3-phosphate + H+ + Phosphate  (cytosol)
   Genes: k141_65_69

27. 1-tetradec-7-enoyl-sn-glycerol 3-phosphate O-acyltransferase (n-C14:1), EC 2.3.1.51
   1-tetradec-7-enoyl-sn-glycerol 3-phosphate + Cis-tetradec-7-enoyl-[acyl-carrier protein] (n-C14:1) → Acyl carrier protein + 1,2-ditetradec-7-enoyl-sn-glycerol 3-phosphate  (cytosol)
   Genes: k141_65_25

28. CDP-diacylglycerol synthetase (n-C14:1), EC 2.7.7.41
   CTP + H+ + 1,2-ditetradec-7-enoyl-sn-glycerol 3-phosphate → CDP-1,2-ditetradec-7-enoylglycerol + Diphosphate  (cytosol)
   Genes: k141_110_230 or k141_81_51

29. CDP-Diacylglycerol pyrophostatase (n-C14:1), EC 3.6.1.26
   CDP-1,2-ditetradec-7-enoylglycerol + H2O → CMP + 2 H+ + 1,2-ditetradec-7-enoyl-sn-glycerol 3-phosphate  (cytosol)
   Genes: k141_16_71

30. Phosphatidate phosphatase (n-C14:1)
   H2O + 1,2-ditetradec-7-enoyl-sn-glycerol 3-phosphate → 1,2-Diacyl-sn-glycerol (ditetradec-7-enoyl, n-C14:1) + Phosphate  (cytosol)
   Genes: k141_110_131

31. Diacylglycerol kinase (n-C14:1)
   1,2-Diacyl-sn-glycerol (ditetradec-7-enoyl, n-C14:1) + ATP → ADP + H+ + 1,2-ditetradec-7-enoyl-sn-glycerol 3-phosphate  (cytosol)
   Genes: k141_20_37

32. Phosphatidylglycerol synthase (n-C14:1)
   CDP-1,2-ditetradec-7-enoylglycerol + Glycerol 3-phosphate → CMP + H+ + Phosphatidylglycerophosphate (ditetradec-7-enoyl, n-C14:1)  (cytosol)
   Genes: k141_68_115

33. Phosphatidylglycerol phosphate phosphatase (n-C14:1)
   H2O + Phosphatidylglycerophosphate (ditetradec-7-enoyl, n-C14:1) → Phosphatidylglycerol (ditetradec-7-enoyl, n-C14:1) + Phosphate  (cytosol)
   Genes: k141_110_131 or k141_90_149

34. Phosphatidylserine syntase (n-C14:1)
   CDP-1,2-ditetradec-7-enoylglycerol + L-Serine → CMP + H+ + Phosphatidylserine (ditetradec-7-enoyl, n-C14:1)  (cytosol)
   Genes: k141_63_179

35. Phosphatidylserine decarboxylase (n-C14:1)
   H+ + Phosphatidylserine (ditetradec-7-enoyl, n-C14:1) → CO2 + Phosphatidylethanolamine (ditetradec-7-enoyl, n-C14:1)  (cytosol)
   Genes: k141_127_16

36. Acylphosphatase (C14:1)
   H2O + Tetradecanoyl-phosphate (n-C14:1) → 2 H+ + Phosphate + Tetradecenoate (n-C14:1)  (cytosol)
   Genes: k141_88_56

37. 2-acyl-glycerophospho-ethanolamine acyltransferase (n-C14:1)
   2-Acyl-sn-glycero-3-phosphoethanolamine (n-C14:1) + ATP + Tetradecenoate (n-C14:1) → AMP + Phosphatidylethanolamine (ditetradec-7-enoyl, n-C14:1) + Diphosphate  (cytosol)
   Genes: k141_35_64

38. 2-acyl-glycerophospho-glycerol acyltransferase (n-C14:1)
   2-Acyl-sn-glycero-3-phosphoglycerol (n-C14:1) + ATP + Tetradecenoate (n-C14:1) → AMP + Phosphatidylglycerol (ditetradec-7-enoyl, n-C14:1) + Diphosphate  (cytosol)
   Genes: k141_35_64

39. Acyl-(acyl carrier protein):phosphate acyltransferase (C16:1)
   H+ + Cis-hexadec-9-enoyl-[acyl-carrier protein] (n-C16:1) + Phosphate → Acyl carrier protein + Hexadecanoyl-phosphate (n-C16:1)  (cytosol)
   Genes: k141_29_105 or (k141_29_101 and k141_29_105)

40. Acyl-phosphate:glycerol-3-phosphate acyltransferase (C16:1)
   Glycerol 3-phosphate + Hexadecanoyl-phosphate (n-C16:1) → 1-hexadec-9-enoyl-sn-glycerol 3-phosphate + H+ + Phosphate  (cytosol)
   Genes: k141_65_69

41. 1-hexadec-7-enoyl-sn-glycerol 3-phosphate O-acyltransferase (n-C16:1), EC 2.3.1.51
   1-hexadec-9-enoyl-sn-glycerol 3-phosphate + Cis-hexadec-9-enoyl-[acyl-carrier protein] (n-C16:1) → Acyl carrier protein + 1,2-dihexadec-9-enoyl-sn-glycerol 3-phosphate  (cytosol)
   Genes: k141_65_25

42. CDP-diacylglycerol synthetase (n-C16:1), EC 2.7.7.41
   CTP + H+ + 1,2-dihexadec-9-enoyl-sn-glycerol 3-phosphate → CDP-1,2-dihexadec-9-enoylglycerol + Diphosphate  (cytosol)
   Genes: k141_110_230 or k141_81_51

43. CDP-Diacylglycerol pyrophostatase (n-C16:1), EC 3.6.1.26
   CDP-1,2-dihexadec-9-enoylglycerol + H2O → CMP + 2 H+ + 1,2-dihexadec-9-enoyl-sn-glycerol 3-phosphate  (cytosol)
   Genes: k141_16_71

44. Phosphatidate phosphatase (n-C16:1)
   H2O + 1,2-dihexadec-9-enoyl-sn-glycerol 3-phosphate → 1,2-Diacyl-sn-glycerol (dihexadec-9-enoyl, n-C16:1) + Phosphate  (cytosol)
   Genes: k141_110_131

45. Diacylglycerol kinase (n-C16:1)
   1,2-Diacyl-sn-glycerol (dihexadec-9-enoyl, n-C16:1) + ATP → ADP + H+ + 1,2-dihexadec-9-enoyl-sn-glycerol 3-phosphate  (cytosol)
   Genes: k141_20_37

46. Phosphatidylglycerol synthase (n-C16:1), EC 2.7.8.5
   CDP-1,2-dihexadec-9-enoylglycerol + Glycerol 3-phosphate → CMP + H+ + Phosphatidylglycerophosphate (dihexadec-9-enoyl, n-C16:1)  (cytosol)
   Genes: k141_68_115

47. Phosphatidylglycerol phosphate phosphatase (n-C16:1), EC 3.1.3.27
   H2O + Phosphatidylglycerophosphate (dihexadec-9-enoyl, n-C16:1) → Phosphatidylglycerol (dihexadec-9-enoyl, n-C16:1) + Phosphate  (cytosol)
   Genes: k141_110_131 or k141_90_149

48. Phosphatidylserine syntase (n-C16:1), EC 2.7.8.8
   CDP-1,2-dihexadec-9-enoylglycerol + L-Serine → CMP + H+ + Phosphatidylserine (dihexadec-9-enoyl, n-C16:1)  (cytosol)
   Genes: k141_63_179

49. Phosphatidylserine decarboxylase (n-C16:1), EC 4.1.1.65
   H+ + Phosphatidylserine (dihexadec-9-enoyl, n-C16:1) → CO2 + Phosphatidylethanolamine (dihexadec-9enoyl, n-C16:1)  (cytosol)
   Genes: k141_127_16

50. Acylphosphatase (C16:1)
   H2O + Hexadecanoyl-phosphate (n-C16:1) → 2 H+ + Hexadecenoate (n-C16:1) + Phosphate  (cytosol)
   Genes: k141_88_56

51. 2-acyl-glycerophospho-ethanolamine acyltransferase (n-C16:1)
   2-Acyl-sn-glycero-3-phosphoethanolamine (n-C16:1) + ATP + Hexadecenoate (n-C16:1) → AMP + Phosphatidylethanolamine (dihexadec-9enoyl, n-C16:1) + Diphosphate  (cytosol)
   Genes: k141_35_64

52. 2-acyl-glycerophospho-glycerol acyltransferase (n-C16:1)
   2-Acyl-sn-glycero-3-phosphoglycerol (n-C16:1) + ATP + Hexadecenoate (n-C16:1) → AMP + Phosphatidylglycerol (dihexadec-9-enoyl, n-C16:1) + Diphosphate  (cytosol)
   Genes: k141_35_64

53. Aldose reductase (acetol)
   Acetol cytosol + H+ + NADH → (R)-Propane-1,2-diol + NAD+  (cytosol)
   Genes: k141_105_13

54. Glycerophosphodiester phosphodiesterase (Glycerophosphocholine), EC 3.1.4.2, 3.1.4.46
   Sn-Glycero-3-phosphocholine + H2O → Choline + Glycerol 3-phosphate + H+  (cytosol)
   Genes: k141_24_73 or k141_68_452

55. Glycerol-3-phosphate acyltransferase (C12:0), EC 2.3.1.15
   Dodecanoyl-ACP (n-C12:0ACP) + Glycerol 3-phosphate → 1-dodecanoyl-sn-glycerol 3-phosphate + Acyl carrier protein  (cytosol)
   Genes: k141_20_36 or k141_29_105 or (k141_20_36 and k141_29_101)

56. Glycerol-3-phosphate acyltransferase (C14:1), EC 2.3.1.15
   Glycerol 3-phosphate + Cis-tetradec-7-enoyl-[acyl-carrier protein] (n-C14:1) → 1-tetradec-7-enoyl-sn-glycerol 3-phosphate + Acyl carrier protein  (cytosol)
   Genes: k141_20_36 or (k141_20_36 and k141_29_101)

57. Glycerol-3-phosphate acyltransferase (C16:1), EC 2.3.1.15
   Glycerol 3-phosphate + Cis-hexadec-9-enoyl-[acyl-carrier protein] (n-C16:1) → 1-hexadec-9-enoyl-sn-glycerol 3-phosphate + Acyl carrier protein  (cytosol)
   Genes: k141_20_36 or k141_29_105 or (k141_20_36 and k141_29_101)

58. Glycerol 3 phosphate dehydrogenase  NAD, EC 1.1.1.8, 1.1.1.94
   Dihydroxyacetone phosphate + H+ + NADH ⇌ Glycerol 3-phosphate + NAD+  (cytosol)
   Genes: k141_36_3

59. Glycerol 3 phosphate dehydrogenase  menaquinone 7
   Glycerol 3-phosphate + Menaquinone 7 → Dihydroxyacetone phosphate + Menaquinol 7  (cytosol)
   Genes: k141_24_97

60. Phosphatidylglycerol synthase (n-C14:0)
   CDP-1,2-ditetradecanoylglycerol + Glycerol 3-phosphate → CMP + H+ + Phosphatidylglycerophosphate (ditetradecanoyl, n-C14:0)  (cytosol)
   Genes: k141_68_115

61. Phosphatidylglycerol phosphate phosphatase (n-C14:0)
   H2O + Phosphatidylglycerophosphate (ditetradecanoyl, n-C14:0) → Phosphatidylglycerol (ditetradecanoyl, n-C14:0) + Phosphate  (cytosol)
   Genes: k141_110_131 or k141_90_149

62. Phosphatidylglycerol synthase (n-C16:0), EC 2.7.8.5
   CDP-1,2-dihexadecanoylglycerol + Glycerol 3-phosphate → CMP + H+ + Phosphatidylglycerophosphate (dihexadecanoyl, n-C16:0)  (cytosol)
   Genes: k141_68_115

63. Phosphatidylglycerol phosphate phosphatase (n-C16:0), EC 3.1.3.27
   H2O + Phosphatidylglycerophosphate (dihexadecanoyl, n-C16:0) → Phosphatidylglycerol (dihexadecanoyl, n-C16:0) + Phosphate  (cytosol)
   Genes: k141_110_131 or k141_90_149

64. Phosphatidylglycerol synthase (n-C18:0), EC 2.7.8.5
   CDP-1,2-dioctadecanoylglycerol + Glycerol 3-phosphate → CMP + H+ + Phosphatidylglycerophosphate (dioctadecanoyl, n-C18:0)  (cytosol)
   Genes: k141_68_115

65. Phosphatidylglycerol phosphate phosphatase (n-C18:0), EC 3.1.3.27
   H2O + Phosphatidylglycerophosphate (dioctadecanoyl, n-C18:0) → Phosphatidylglycerol (dioctadecanoyl, n-C18:0) + Phosphate  (cytosol)
   Genes: k141_110_131 or k141_90_149

66. Phosphatidylglycerol synthase (n-C18:1), EC 2.7.8.5
   CDP-1,2-dioctadec-11-enoylglycerol + Glycerol 3-phosphate → CMP + H+ + Phosphatidylglycerophosphate (dioctadec-11-enoyl, n-C18:1)  (cytosol)
   Genes: k141_68_115

67. Phosphatidylglycerol phosphate phosphatase (n-C18:1), EC 3.1.3.27
   H2O + Phosphatidylglycerophosphate (dioctadec-11-enoyl, n-C18:1) → Phosphatidylglycerol (dioctadec-11-enoyl, n-C18:1) + Phosphate  (cytosol)
   Genes: k141_110_131 or k141_90_149

68. Glycerophosphodiester phosphodiesterase (Glycerophosphocholine), EC 3.1.4.2, 3.1.4.46
   Sn-Glycero-3-phosphocholine + H2O → Choline + Glycerol 3-phosphate + H+  (periplasm)
   Genes: k141_68_452

69. Glycerophosphodiester phosphodiesterase (Glycerophosphoserine), EC 3.1.4.46
   Glycerophosphoserine + H2O → Glycerol 3-phosphate + H+ + L-Serine  (cytosol)
   Genes: k141_24_73 or k141_68_452

70. Glycerophosphodiester phosphodiesterase (Glycerophosphoserine), EC 3.1.4.46
   Glycerophosphoserine + H2O → Glycerol 3-phosphate + H+ + L-Serine  (periplasm)
   Genes: k141_68_452

71. Glycerophosphodiester phosphodiesterase (Glycerophosphoinositol), EC 3.1.4.44
   Sn-Glycero-3-phospho-1-inositol + H2O → Glycerol 3-phosphate + H+ + Myo-Inositol  (cytosol)
   Genes: k141_24_73 or k141_68_452

72. Glycerophosphodiester phosphodiesterase (Glycerophosphoinositol), EC 3.1.4.44
   Sn-Glycero-3-phospho-1-inositol + H2O → Glycerol 3-phosphate + H+ + Myo-Inositol  (periplasm)
   Genes: k141_68_452

73. Lysophospholipase L2 (2-acylglycerophosphotidate, n-C12:0), EC 3.1.1.5
   2-dodecanoyl-sn-glycerol 3-phosphate + H2O → Dodecanoate (n-C12:0) + Glycerol 3-phosphate + 2 H+  (cytosol)
   Genes: k141_115_24

74. Lysophospholipase L2 (2-acylglycerophosphotidate, n-C14:1), EC 3.1.1.5
   2-tetradec-7-enoyl-sn-glycerol 3-phosphate + H2O → Glycerol 3-phosphate + 2 H+ + Tetradecenoate (n-C14:1)  (cytosol)
   Genes: k141_115_24

75. Lysophospholipase L2 (2-acylglycerophosphotidate, n-C16:1)
   2-hexadec-9-enoyl-sn-glycerol 3-phosphate + H2O → Glycerol 3-phosphate + 2 H+ + Hexadecenoate (n-C16:1)  (cytosol)
   Genes: k141_115_24

76. Lysophospholipase L2 (2-acylglycerophosphoethanolamine, n-C12:0)
   2-Acyl-sn-glycero-3-phosphoethanolamine (n-C12:0) + H2O → Dodecanoate (n-C12:0) + Sn-Glycero-3-phosphoethanolamine + H+  (cytosol)
   Genes: k141_115_24

77. Glycerophosphodiester phosphodiesterase (Glycerophosphoethanolamine), EC 3.1.4.2, 3.1.4.46
   Sn-Glycero-3-phosphoethanolamine + H2O → Ethanolamine + Glycerol 3-phosphate + H+  (cytosol)
   Genes: k141_24_73 or k141_68_452

78. Lysophospholipase L2 (2-acylglycerophosphoethanolamine, n-C14:1)
   2-Acyl-sn-glycero-3-phosphoethanolamine (n-C14:1) + H2O → Sn-Glycero-3-phosphoethanolamine + H+ + Tetradecenoate (n-C14:1)  (cytosol)
   Genes: k141_115_24

79. Lysophospholipase L2 (2-acylglycerophosphoethanolamine, n-C16:1)
   2-Acyl-sn-glycero-3-phosphoethanolamine (n-C16:1) + H2O → Sn-Glycero-3-phosphoethanolamine + H+ + Hexadecenoate (n-C16:1)  (cytosol)
   Genes: k141_115_24

80. Lysophospholipase L2 (2-acylglycerophosphoglycerol, n-C12:0)
   2-Acyl-sn-glycero-3-phosphoglycerol (n-C12:0) + H2O → Dodecanoate (n-C12:0) + Glycerophosphoglycerol + H+  (cytosol)
   Genes: k141_115_24

81. Glycerophosphodiester phosphodiesterase (Glycerophosphoglycerol), EC 3.1.4.46
   Glycerophosphoglycerol + H2O → Glycerol 3-phosphate + Glycerol + H+  (cytosol)
   Genes: k141_24_73 or k141_68_452

82. Lysophospholipase L2 (2-acylglycerophosphoglycerol, n-C14:1)
   2-Acyl-sn-glycero-3-phosphoglycerol (n-C14:1) + H2O → Glycerophosphoglycerol + H+ + Tetradecenoate (n-C14:1)  (cytosol)
   Genes: k141_115_24

83. Lysophospholipase L2 (2-acylglycerophosphoglycerol, n-C16:1)
   2-Acyl-sn-glycero-3-phosphoglycerol (n-C16:1) + H2O → Glycerophosphoglycerol + H+ + Hexadecenoate (n-C16:1)  (cytosol)
   Genes: k141_115_24

84. Phosphatidylglycerol phosphate phosphatase (periplasm, n-C14:0), EC 3.1.3.27
   H2O + Phosphatidylglycerophosphate (didodecanoyl, n-C12:0) → Phosphatidylglycerol (didodecanoyl, n-C12:0) + Phosphate  (periplasm)
   Genes: k141_110_131 or k141_90_149

85. Cardiolipin synthase (periplasmic, n-C12:0)
   2 Phosphatidylglycerol (didodecanoyl, n-C12:0) ⇌ Cardiolipin (tetradodecanoyl, n-C12:0) + Glycerol  (periplasm)
   Genes: k141_110_31 or k141_29_147 or k141_68_642

86. Cardiolipin hydrolase (periplasm, n-C12:0)
   Cardiolipin (tetradodecanoyl, n-C12:0) + H2O → H+ + 1,2-didodecanoyl-sn-glycerol 3-phosphate + Phosphatidylglycerol (didodecanoyl, n-C12:0)  (periplasm)

87. Phospholipase A1 (phosphatidate, n-C12:0) (periplasm), EC 3.1.1.32
   H2O + 1,2-didodecanoyl-sn-glycerol 3-phosphate → 2-dodecanoyl-sn-glycerol 3-phosphate + Dodecanoate (n-C12:0)  (periplasm)
   Genes: k141_115_28

88. Phospholipase A2 (phosphatidate, n-C12:0) (periplasm), EC 3.1.1.4
   H2O + 1,2-didodecanoyl-sn-glycerol 3-phosphate → 1-dodecanoyl-sn-glycerol 3-phosphate + Dodecanoate (n-C12:0) + H+  (periplasm)
   Genes: k141_115_28

89. Lysophospholipase L1 (2-acylglycerophosphotidate, n-C12:0) (periplasm), EC 3.1.1.5
   1-dodecanoyl-sn-glycerol 3-phosphate + H2O → Dodecanoate (n-C12:0) + Glycerol 3-phosphate + H+  (periplasm)
   Genes: k141_92_29

90. Phospholipase A1 (phosphatidylglycerol, n-C12:0) (periplasm)
   H2O + Phosphatidylglycerol (didodecanoyl, n-C12:0) → 2-Acyl-sn-glycero-3-phosphoglycerol (n-C12:0) + Dodecanoate (n-C12:0) + H+  (periplasm)
   Genes: k141_115_28

91. Phospholipase A2 (phosphatidylglycerol, n-C12:0) (periplasm)
   H2O + Phosphatidylglycerol (didodecanoyl, n-C12:0) → 1-Acyl-sn-glycero-3-phosphoglycerol (n-C12:0) + Dodecanoate (n-C12:0) + H+  (periplasm)
   Genes: k141_115_28

92. Lysophospholipase L1 (2-acylglycerophosphoglycerol, n-C12:0) (periplasm)
   1-Acyl-sn-glycero-3-phosphoglycerol (n-C12:0) + H2O → Dodecanoate (n-C12:0) + Glycerophosphoglycerol + H+  (periplasm)
   Genes: k141_92_29

93. Glycerophosphodiester phosphodiesterase (Glycerophosphoglycerol), EC 3.1.4.46
   Glycerophosphoglycerol + H2O → Glycerol 3-phosphate + Glycerol + H+  (periplasm)
   Genes: k141_68_452

94. Cardiolipin synthase (periplasmic, n-C14:0)
   2 Phosphatidylglycerol (ditetradecanoyl, n-C14:0) ⇌ Cardiolipin (tetratetradecanoyl, n-C14:0) + Glycerol  (periplasm)
   Genes: k141_110_31 or k141_29_147 or k141_68_642

95. Cardiolipin hydrolase (periplasm, n-C14:0)
   Cardiolipin (tetratetradecanoyl, n-C14:0) + H2O → H+ + 1,2-ditetradecanoyl-sn-glycerol 3-phosphate + Phosphatidylglycerol (ditetradecanoyl, n-C14:0)  (periplasm)

96. Phosphatidate phosphatase (periplasmic, n-C14:0)
   H2O + 1,2-ditetradecanoyl-sn-glycerol 3-phosphate → 1,2-Diacyl-sn-glycerol (ditetradecanoyl, n-C14:0) + Phosphate  (periplasm)
   Genes: k141_110_131

97. Phospholipase A1 (phosphatidylglycerol, n-C14:0) (periplasm)
   H2O + Phosphatidylglycerol (ditetradecanoyl, n-C14:0) → 2-Acyl-sn-glycero-3-phosphoglycerol (n-C14:0) + H+ + Tetradecanoate (n-C14:0)  (periplasm)
   Genes: k141_115_28

98. Cardiolipin synthase (periplasmic, n-C14:1)
   2 Phosphatidylglycerol (ditetradec-7-enoyl, n-C14:1) ⇌ Cardiolipin (tetratetradec-7-enoyl, n-C14:1) + Glycerol  (periplasm)
   Genes: k141_110_31 or k141_29_147 or k141_68_642

99. Cardiolipin hydrolase (periplasm, n-C14:1)
   Cardiolipin (tetratetradec-7-enoyl, n-C14:1) + H2O → H+ + 1,2-ditetradec-7-enoyl-sn-glycerol 3-phosphate + Phosphatidylglycerol (ditetradec-7-enoyl, n-C14:1)  (periplasm)

100. Phospholipase A1 (phosphatidate, n-C14:1) (periplasm), EC 3.1.1.32
   H2O + 1,2-ditetradec-7-enoyl-sn-glycerol 3-phosphate → 2-tetradec-7-enoyl-sn-glycerol 3-phosphate + Tetradecenoate (n-C14:1)  (periplasm)
   Genes: k141_115_28

101. Phospholipase A2 (phosphatidate, n-C14:1) (periplasm), EC 3.1.1.4
   H2O + 1,2-ditetradec-7-enoyl-sn-glycerol 3-phosphate → 1-tetradec-7-enoyl-sn-glycerol 3-phosphate + H+ + Tetradecenoate (n-C14:1)  (periplasm)
   Genes: k141_115_28

102. Lysophospholipase L1 (2-acylglycerophosphotidate, n-C14:1) (periplasm), EC 3.1.1.5
   1-tetradec-7-enoyl-sn-glycerol 3-phosphate + H2O → Glycerol 3-phosphate + H+ + Tetradecenoate (n-C14:1)  (periplasm)
   Genes: k141_92_29

103. Phospholipase A1 (phosphatidylglycerol, n-C14:1) (periplasm)
   H2O + Phosphatidylglycerol (ditetradec-7-enoyl, n-C14:1) → 2-Acyl-sn-glycero-3-phosphoglycerol (n-C14:1) + H+ + Tetradecenoate (n-C14:1)  (periplasm)
   Genes: k141_115_28

104. Phospholipase A2 (phosphatidylglycerol, n-C14:1) (periplasm)
   H2O + Phosphatidylglycerol (ditetradec-7-enoyl, n-C14:1) → 1-Acyl-sn-glycero-3-phosphoglycerol (n-C14:1) + H+ + Tetradecenoate (n-C14:1)  (periplasm)
   Genes: k141_115_28

105. Lysophospholipase L1 (2-acylglycerophosphoglycerol, n-C14:1) (periplasm)
   1-Acyl-sn-glycero-3-phosphoglycerol (n-C14:1) + H2O → Glycerophosphoglycerol + H+ + Tetradecenoate (n-C14:1)  (periplasm)
   Genes: k141_92_29

106. Cardiolipin synthase (periplasmic, n-C16:0)
   2 Phosphatidylglycerol (dihexadecanoyl, n-C16:0) ⇌ Cardiolipin (tetrahexadecanoyl, n-C16:0) + Glycerol  (periplasm)
   Genes: k141_110_31 or k141_29_147 or k141_68_642

107. Cardiolipin hydrolase (periplasm, n-C16:0)
   Cardiolipin (tetrahexadecanoyl, n-C16:0) + H2O → H+ + 1,2-dihexadecanoyl-sn-glycerol 3-phosphate + Phosphatidylglycerol (dihexadecanoyl, n-C16:0)  (periplasm)

108. Phosphatidate phosphatase (periplasmic, n-C16:0), EC 3.1.3.4
   H2O + 1,2-dihexadecanoyl-sn-glycerol 3-phosphate → 1,2-Diacyl-sn-glycerol (dihexadecanoyl, n-C16:0) + Phosphate  (periplasm)
   Genes: k141_110_131

109. Phospholipase A1 (phosphatidylglycerol, n-C16:0) (periplasm)
   H2O + Phosphatidylglycerol (dihexadecanoyl, n-C16:0) → 2-Acyl-sn-glycero-3-phosphoglycerol (n-C16:0) + H+ + Hexadecanoate (n-C16:0)  (periplasm)
   Genes: k141_115_28

110. Cardiolipin synthase (periplasmic, n-C16:1)
   2 Phosphatidylglycerol (dihexadec-9-enoyl, n-C16:1) ⇌ Cardiolipin (tetrahexadec-9-enoyl, n-C16:1) + Glycerol  (periplasm)
   Genes: k141_110_31 or k141_29_147 or k141_68_642

111. Cardiolipin hydrolase (periplasm, n-C16:1)
   Cardiolipin (tetrahexadec-9-enoyl, n-C16:1) + H2O → H+ + 1,2-dihexadec-9-enoyl-sn-glycerol 3-phosphate + Phosphatidylglycerol (dihexadec-9-enoyl, n-C16:1)  (periplasm)

112. Phospholipase A1 (phosphatidate, n-C16:1) (periplasm)
   H2O + 1,2-dihexadec-9-enoyl-sn-glycerol 3-phosphate → 2-hexadec-9-enoyl-sn-glycerol 3-phosphate + Hexadecenoate (n-C16:1)  (periplasm)
   Genes: k141_115_28

113. Phospholipase A2 (phosphatidate, n-C16:1) (periplasm)
   H2O + 1,2-dihexadec-9-enoyl-sn-glycerol 3-phosphate → 1-hexadec-9-enoyl-sn-glycerol 3-phosphate + H+ + Hexadecenoate (n-C16:1)  (periplasm)
   Genes: k141_115_28

114. Lysophospholipase L1 (2-acylglycerophosphotidate, n-C16:1) (periplasm)
   1-hexadec-9-enoyl-sn-glycerol 3-phosphate + H2O → Glycerol 3-phosphate + H+ + Hexadecenoate (n-C16:1)  (periplasm)
   Genes: k141_92_29

115. Phospholipase A1 (phosphatidylglycerol, n-C16:1) (periplasm)
   H2O + Phosphatidylglycerol (dihexadec-9-enoyl, n-C16:1) → 2-Acyl-sn-glycero-3-phosphoglycerol (n-C16:1) + H+ + Hexadecenoate (n-C16:1)  (periplasm)
   Genes: k141_115_28

116. Phospholipase A2 (phosphatidylglycerol, n-C16:1) (periplasm)
   H2O + Phosphatidylglycerol (dihexadec-9-enoyl, n-C16:1) → 1-Acyl-sn-glycero-3-phosphoglycerol (n-C16:1) + H+ + Hexadecenoate (n-C16:1)  (periplasm)
   Genes: k141_115_28

117. Lysophospholipase L1 (2-acylglycerophosphoglycerol, n-C16:1) (periplasm)
   1-Acyl-sn-glycero-3-phosphoglycerol (n-C16:1) + H2O → Glycerophosphoglycerol + H+ + Hexadecenoate (n-C16:1)  (periplasm)
   Genes: k141_92_29

118. Cardiolipin synthase (periplasmic, n-C18:0)
   2 Phosphatidylglycerol (dioctadecanoyl, n-C18:0) ⇌ Cardiolipin (tetraoctadecanoyl, n-C18:0) + Glycerol  (periplasm)
   Genes: k141_110_31 or k141_29_147 or k141_68_642

119. Cardiolipin hydrolase (periplasm, n-C18:0)
   Cardiolipin (tetraoctadecanoyl, n-C18:0) + H2O → H+ + 1,2-dioctadecanoyl-sn-glycerol 3-phosphate + Phosphatidylglycerol (dioctadecanoyl, n-C18:0)  (periplasm)

120. Phosphatidate phosphatase (periplasmic, n-C18:0)
   H2O + 1,2-dioctadecanoyl-sn-glycerol 3-phosphate → 1,2-Diacyl-sn-glycerol (dioctadecanoyl, n-C18:0) + Phosphate  (periplasm)
   Genes: k141_110_131

121. Phospholipase A1 (phosphatidylglycerol, n-C18:0) (periplasm)
   H2O + Phosphatidylglycerol (dioctadecanoyl, n-C18:0) → 2-Acyl-sn-glycero-3-phosphoglycerol (n-C18:0) + H+ + Octadecanoate (n-C18:0)  (periplasm)
   Genes: k141_115_28

122. Cardiolipin synthase (periplasmic, n-C18:1)
   2 Phosphatidylglycerol (dioctadec-11-enoyl, n-C18:1) ⇌ Cardiolipin (tetraoctadec-11-enoyl, n-C18:1) + Glycerol  (periplasm)
   Genes: k141_110_31 or k141_29_147 or k141_68_642

123. Cardiolipin hydrolase (periplasm, n-C18:1)
   Cardiolipin (tetraoctadec-11-enoyl, n-C18:1) + H2O → H+ + 1,2-dioctadec-11-enoyl-sn-glycerol 3-phosphate + Phosphatidylglycerol (dioctadec-11-enoyl, n-C18:1)  (periplasm)

124. Phosphatidate phosphatase (periplasmic, n-C18:1)
   H2O + 1,2-dioctadec-11-enoyl-sn-glycerol 3-phosphate → 1,2-Diacyl-sn-glycerol (dioctadec-11-enoyl, n-C18:1) + Phosphate  (periplasm)
   Genes: k141_110_131

125. Phospholipase A1 (phosphatidylglycerol, n-C18:1) (periplasm)
   H2O + Phosphatidylglycerol (dioctadec-11-enoyl, n-C18:1) → 2-Acyl-sn-glycero-3-phosphoglycerol (n-C18:1) + H+ + Octadecenoate (n-C18:1)  (periplasm)
   Genes: k141_115_28

126. Phosphatidylglycerol phosphate phosphatase (periplasm, n-C14:0)
   H2O + Phosphatidylglycerophosphate (ditetradecanoyl, n-C14:0) → Phosphatidylglycerol (ditetradecanoyl, n-C14:0) + Phosphate  (periplasm)
   Genes: k141_110_131 or k141_90_149

127. Phosphatidylglycerol phosphate phosphatase (periplasm, n-C14:1)
   H2O + Phosphatidylglycerophosphate (ditetradec-7-enoyl, n-C14:1) → Phosphatidylglycerol (ditetradec-7-enoyl, n-C14:1) + Phosphate  (periplasm)
   Genes: k141_110_131 or k141_90_149

128. Phosphatidylglycerol phosphate phosphatase (periplasm, n-C16:0), EC 3.1.3.27
   H2O + Phosphatidylglycerophosphate (dihexadecanoyl, n-C16:0) → Phosphatidylglycerol (dihexadecanoyl, n-C16:0) + Phosphate  (periplasm)
   Genes: k141_110_131 or k141_90_149

129. Phosphatidylglycerol phosphate phosphatase (periplasm, n-C16:1), EC 3.1.3.27
   H2O + Phosphatidylglycerophosphate (dihexadec-9-enoyl, n-C16:1) → Phosphatidylglycerol (dihexadec-9-enoyl, n-C16:1) + Phosphate  (periplasm)
   Genes: k141_110_131 or k141_90_149

130. Phosphatidylglycerol phosphate phosphatase (periplasm, n-C18:0), EC 3.1.3.27
   H2O + Phosphatidylglycerophosphate (dioctadecanoyl, n-C18:0) → Phosphatidylglycerol (dioctadecanoyl, n-C18:0) + Phosphate  (periplasm)
   Genes: k141_110_131 or k141_90_149

131. Phosphatidylglycerol phosphate phosphatase (periplasm, n-C18:1), EC 3.1.3.27
   H2O + Phosphatidylglycerophosphate (dioctadec-11-enoyl, n-C18:1) → Phosphatidylglycerol (dioctadec-11-enoyl, n-C18:1) + Phosphate  (periplasm)
   Genes: k141_110_131 or k141_90_149

132. Phospholipase A1 (phosphatidylethanolamine, n-C12:0) (periplasm)
   H2O + Phosphatidylethanolamine (didodecanoyl, n-C12:0) → 2-Acyl-sn-glycero-3-phosphoethanolamine (n-C12:0) + Dodecanoate (n-C12:0) + H+  (periplasm)
   Genes: k141_115_28

133. Phospholipase A1 (phosphatidylethanolamine, n-C14:0) (periplasm)
   H2O + Phosphatidylethanolamine (ditetradecanoyl, n-C14:0) → 2-Acyl-sn-glycero-3-phosphoethanolamine (n-C14:0) + H+ + Tetradecanoate (n-C14:0)  (periplasm)
   Genes: k141_115_28

134. Phospholipase A1 (phosphatidylethanolamine, n-C14:1) (periplasm)
   H2O + Phosphatidylethanolamine (ditetradec-7-enoyl, n-C14:1) → 2-Acyl-sn-glycero-3-phosphoethanolamine (n-C14:1) + H+ + Tetradecenoate (n-C14:1)  (periplasm)
   Genes: k141_115_28

135. Phospholipase A1 (phosphatidylethanolamine, n-C16:0) (periplasm), EC 3.1.1.32
   H2O + Phosphatidylethanolamine (dihexadecanoyl, n-C16:0) → 2-Acyl-sn-glycero-3-phosphoethanolamine (n-C16:0) + H+ + Hexadecanoate (n-C16:0)  (periplasm)
   Genes: k141_115_28

136. Phospholipase A1 (phosphatidylethanolamine, n-C16:1) (periplasm)
   H2O + Phosphatidylethanolamine (dihexadec-9enoyl, n-C16:1) → 2-Acyl-sn-glycero-3-phosphoethanolamine (n-C16:1) + H+ + Hexadecenoate (n-C16:1)  (periplasm)
   Genes: k141_115_28

137. Phospholipase A1 (phosphatidylethanolamine, n-C18:0) (periplasm), EC 3.1.1.32
   H2O + Phosphatidylethanolamine (dioctadecanoyl, n-C18:0) → 2-Acyl-sn-glycero-3-phosphoethanolamine (n-C18:0) + H+ + Octadecanoate (n-C18:0)  (periplasm)
   Genes: k141_115_28

138. Phospholipase A1 (phosphatidylethanolamine, n-C18:1) (periplasm)
   H2O + Phosphatidylethanolamine (dioctadec-11-enoyl, n-C18:1) → 2-Acyl-sn-glycero-3-phosphoethanolamine (n-C18:1) + H+ + Octadecenoate (n-C18:1)  (periplasm)
   Genes: k141_115_28

139. Phospholipase A2 (phosphatidylethanolamine, n-C12:0) (periplasm)
   H2O + Phosphatidylethanolamine (didodecanoyl, n-C12:0) → 1-Acyl-sn-glycero-3-phosphoethanolamine (n-C12:0) + Dodecanoate (n-C12:0) + H+  (periplasm)
   Genes: k141_115_28

140. Lysophospholipase L1 (2-acylglycerophosphoethanolamine, n-C12:0) (periplasm)
   1-Acyl-sn-glycero-3-phosphoethanolamine (n-C12:0) + H2O → Dodecanoate (n-C12:0) + Sn-Glycero-3-phosphoethanolamine + H+  (periplasm)
   Genes: k141_92_29

141. Glycerophosphodiester phosphodiesterase (Glycerophosphoethanolamine), EC 3.1.4.2, 3.1.4.46
   Sn-Glycero-3-phosphoethanolamine + H2O → Ethanolamine + Glycerol 3-phosphate + H+  (periplasm)
   Genes: k141_68_452

142. Phospholipase A2 (phosphatidylethanolamine, n-C14:1) (periplasm)
   H2O + Phosphatidylethanolamine (ditetradec-7-enoyl, n-C14:1) → 1-Acyl-sn-glycero-3-phosphoethanolamine (n-C14:1) + H+ + Tetradecenoate (n-C14:1)  (periplasm)
   Genes: k141_115_28

143. Lysophospholipase L1 (2-acylglycerophosphoethanolamine, n-C14:1) (periplasm)
   1-Acyl-sn-glycero-3-phosphoethanolamine (n-C14:1) + H2O → Sn-Glycero-3-phosphoethanolamine + H+ + Tetradecenoate (n-C14:1)  (periplasm)
   Genes: k141_92_29

144. Phospholipase A2 (phosphatidylethanolamine, n-C16:1) (periplasm)
   H2O + Phosphatidylethanolamine (dihexadec-9enoyl, n-C16:1) → 1-Acyl-sn-glycero-3-phosphoethanolamine (n-C16:1) + H+ + Hexadecenoate (n-C16:1)  (periplasm)
   Genes: k141_115_28

145. Lysophospholipase L1 (2-acylglycerophosphoethanolamine, n-C16:1) (periplasm)
   1-Acyl-sn-glycero-3-phosphoethanolamine (n-C16:1) + H2O → Sn-Glycero-3-phosphoethanolamine + H+ + Hexadecenoate (n-C16:1)  (periplasm)
   Genes: k141_92_29

146. CDP-Diacylglycerol pyrophostatase (n-C14:0), EC 3.6.1.26
   CDP-1,2-ditetradecanoylglycerol + H2O → CMP + 2 H+ + 1,2-ditetradecanoyl-sn-glycerol 3-phosphate  (cytosol)
   Genes: k141_16_71

147. CDP-diacylglycerol synthetase (n-C14:0), EC 2.7.7.41
   CTP + H+ + 1,2-ditetradecanoyl-sn-glycerol 3-phosphate → CDP-1,2-ditetradecanoylglycerol + Diphosphate  (cytosol)
   Genes: k141_110_230 or k141_81_51

148. Phosphatidate phosphatase (n-C14:0)
   H2O + 1,2-ditetradecanoyl-sn-glycerol 3-phosphate → 1,2-Diacyl-sn-glycerol (ditetradecanoyl, n-C14:0) + Phosphate  (cytosol)
   Genes: k141_110_131

149. Diacylglycerol kinase (n-C14:0)
   1,2-Diacyl-sn-glycerol (ditetradecanoyl, n-C14:0) + ATP → ADP + H+ + 1,2-ditetradecanoyl-sn-glycerol 3-phosphate  (cytosol)
   Genes: k141_20_37

150. CDP-Diacylglycerol pyrophostatase (n-C16:0), EC 3.6.1.26
   CDP-1,2-dihexadecanoylglycerol + H2O → CMP + 2 H+ + 1,2-dihexadecanoyl-sn-glycerol 3-phosphate  (cytosol)
   Genes: k141_16_71

151. CDP-diacylglycerol synthetase (n-C16:0), EC 2.7.7.41
   CTP + H+ + 1,2-dihexadecanoyl-sn-glycerol 3-phosphate → CDP-1,2-dihexadecanoylglycerol + Diphosphate  (cytosol)
   Genes: k141_110_230 or k141_81_51

152. Phosphatidate phosphatase (n-C16:0), EC 3.1.3.4
   H2O + 1,2-dihexadecanoyl-sn-glycerol 3-phosphate → 1,2-Diacyl-sn-glycerol (dihexadecanoyl, n-C16:0) + Phosphate  (cytosol)
   Genes: k141_110_131

153. Diacylglycerol kinase (n-C16:0), EC 2.7.1.107
   1,2-Diacyl-sn-glycerol (dihexadecanoyl, n-C16:0) + ATP → ADP + H+ + 1,2-dihexadecanoyl-sn-glycerol 3-phosphate  (cytosol)
   Genes: k141_20_37 or k141_68_310

154. CDP-Diacylglycerol pyrophostatase (n-C18:0), EC 3.6.1.26
   CDP-1,2-dioctadecanoylglycerol + H2O → CMP + 2 H+ + 1,2-dioctadecanoyl-sn-glycerol 3-phosphate  (cytosol)
   Genes: k141_16_71

155. CDP-diacylglycerol synthetase (n-C18:0), EC 2.7.7.41
   CTP + H+ + 1,2-dioctadecanoyl-sn-glycerol 3-phosphate → CDP-1,2-dioctadecanoylglycerol + Diphosphate  (cytosol)
   Genes: k141_110_230 or k141_81_51

156. Phosphatidate phosphatase (n-C18:0)
   H2O + 1,2-dioctadecanoyl-sn-glycerol 3-phosphate → 1,2-Diacyl-sn-glycerol (dioctadecanoyl, n-C18:0) + Phosphate  (cytosol)
   Genes: k141_110_131

157. Diacylglycerol kinase (n-C18:0)
   1,2-Diacyl-sn-glycerol (dioctadecanoyl, n-C18:0) + ATP → ADP + H+ + 1,2-dioctadecanoyl-sn-glycerol 3-phosphate  (cytosol)
   Genes: k141_20_37

158. CDP-Diacylglycerol pyrophostatase (n-C18:1), EC 3.6.1.26
   CDP-1,2-dioctadec-11-enoylglycerol + H2O → CMP + 2 H+ + 1,2-dioctadec-11-enoyl-sn-glycerol 3-phosphate  (cytosol)
   Genes: k141_16_71

159. CDP-diacylglycerol synthetase (n-C18:1), EC 2.7.7.41
   CTP + H+ + 1,2-dioctadec-11-enoyl-sn-glycerol 3-phosphate → CDP-1,2-dioctadec-11-enoylglycerol + Diphosphate  (cytosol)
   Genes: k141_110_230 or k141_81_51

160. Phosphatidate phosphatase (n-C18:1)
   H2O + 1,2-dioctadec-11-enoyl-sn-glycerol 3-phosphate → 1,2-Diacyl-sn-glycerol (dioctadec-11-enoyl, n-C18:1) + Phosphate  (cytosol)
   Genes: k141_110_131

161. Diacylglycerol kinase (n-C18:1)
   1,2-Diacyl-sn-glycerol (dioctadec-11-enoyl, n-C18:1) + ATP → ADP + H+ + 1,2-dioctadec-11-enoyl-sn-glycerol 3-phosphate  (cytosol)
   Genes: k141_20_37

Genes: k141_35_63, k141_35_64, k141_29_105, k141_29_101, k141_65_25, k141_105_13, k141_65_69, k141_88_56, k141_16_71, k141_110_31, k141_29_147, k141_68_642, k141_20_37, k141_68_310, k141_110_230, k141_81_51, k141_20_36, k141_36_3, k141_24_97, k141_24_73, k141_68_452, k141_92_29, k141_115_24, k141_110_131, k141_90_149, k141_68_115, k141_115_28, k141_127_16, k141_63_179